AGORA2 Staphylococcus epidermidis VCU065: Methionine and cysteine metabolism
Organism: Staphylococcus epidermidis VCU065
23 reactions and 32 genes.

- 5 Methyltetrahydropteroyltri L glutamate + S-Adenosyl-L-homocysteine + H+ ⇌ S-Adenosyl-L-methionine + Tetrahydropteroyltri L glutamate in the cytosol. Methyltransferase (EC 2.1.1.-), encoded by metE or SEVCU065_RS09465.
- 3 S-Adenosyl-L-methionine ⇌ 3 5-Methylthioadenosine + 4 H+ + Nicotianamine in the cytosol. S-adenosyl-L-methionine:S-adenosyl-L-methionine 3-amino-3-carboxypropyltransferase, encoded by cysK or SEVCU065_RS03870 or EQW00_RS11645.
- S-Adenosyl-L-homocysteine + H2O ⇌ Adenosine + L-homocysteine in the cytosol. Adenosylhomocysteinase (EC 3.3.1.1), encoded by EQW00_RS04715.
- L-homocysteine + L-serine → L-cystathionine + H2O in the cytosol. Cystathionine Beta-Synthase (EC 4.2.1.22), encoded by 904324.3.1587_5.peg or 904324.3.431_8.peg.
- L-cystathionine + H2O → 2-Oxobutanoate + L-cysteine + Ammonium in the cytosol. Cystathionine G-Lyase (EC 4.4.1.1), encoded by SEVCU065_RS09710.
- H2O + O-Succinyl-L-homoserine ⇌ 2-Oxobutanoate + H+ + Ammonium + Succinate in the cytosol. O-succinylhomoserine lyase (elimination), reversible (EC 4.2.99.9), encoded by SEVCU065_RS09480 or EQW00_RS11640 or WP_002485214.1.
- L-cysteine + O-Succinyl-L-homoserine ⇌ L-cystathionine + H+ + Succinate in the cytosol. O-succinylhomoserine lyase reversible (EC 4.2.99.9), encoded by SEVCU065_RS09480 or EQW00_RS11640 or WP_002485214.1.
- L-cysteine + H2O → Hydrogen sulfide + Ammonium + Pyruvate in the cytosol. Cysteine Desulfhydrase (EC 4.4.1.1), encoded by SEVCU065_RS09710 or (metC or SEVCU065_RS09475).
- O-Acetyl-L-serine + Hydrogen sulfide → Acetate + L-cysteine + H+ in the cytosol. cysteine synthase (EC 2.5.1.47), encoded by 904324.3.1587_5.peg or 904324.3.431_8.peg.
- O-Acetyl-L-serine + Reduced thioredoxin + thiosulfate(2-) ⇌ Acetate + L-cysteine + H+ + Sulfite + Oxidized thioredoxin in the cytosol. cysteine synthase (Thiosulfate) (EC 2.5.1.47), encoded by cysK or SEVCU065_RS03870 or EQW00_RS11645.
- O-Acetyl-L-homoserine + L-cysteine → Acetate + L-cystathionine + H+ in the cytosol. O-Acetyl-L-homoserine succinate-lyase (adding cysteine) (EC 2.5.1.48), encoded by 904324.3.481.peg.
- 3-mercaptopyruvate + Sulfite → Pyruvate + thiosulfate(2-) in the cytosol. 3-Mercaptopyruvate:Cyanide Sulfurtransferase (EC 2.8.1.2), encoded by SEVCU065_RS09125.
- L-Methionine Sulfoxide + Reduced thioredoxin ⇌ H2O + L-methionine + Oxidized thioredoxin in the cytosol. L-methionine-S-oxide reductase, reversible (EC 1.8.4.13, 1.8.4.14), encoded by SEVCU065_RS01230 or SEVCU065_RS07070.
- ATP + H2O + L-methionine → S-Adenosyl-L-methionine + phosphate + Diphosphate in the cytosol. Methionine Adenosyltransferase (EC 2.5.1.6), encoded by SEVCU065_RS11385.
- 5 Methyltetrahydropteroyltri L glutamate + L-homocysteine → L-methionine + Tetrahydropteroyltri L glutamate in the cytosol. 5 methyltetrahydropteroyltriglutamate homocysteine S methyltransferase (EC 2.1.1.14), encoded by 904324.3.484_18.peg.
- S-Adenosyl-L-homocysteine + H2O ⇌ Adenine + S-Ribosyl-L-homocysteine in the cytosol. S-adenosylhomocysteine nucleosidase reversible (EC 3.2.2.9), encoded by SEVCU065_RS07865 and SEVCU065_RS07865.
- S-Ribosyl-L-homocysteine → 4,5-dihydroxy-2,3-pentanedione + L-homocysteine in the cytosol. S-ribosylhomocysteine cleavage enzyme (EC 4.4.1.21), encoded by EQW00_RS04040 or SEVCU065_RS08030.
- Acetyl-CoA + L-homoserine ⇌ O-Acetyl-L-homoserine + CoA in the cytosol. homoserine O-trans-acetylase (EC 2.3.1.31), encoded by 904324.3.202.peg.
- 3-Mercaptolactate + NAD+ ⇌ H+ + 3-mercaptopyruvate + NADH in the cytosol. 3-Mercaptolactate:NAD+ Oxidoreductase (EC 1.1.1.27), encoded by SEVCU065_RS01940 or EQW00_RS01975.
- hydrogen cyanide + 3-mercaptopyruvate → H+ + Pyruvate + thiocyanate in the cytosol. 3-Mercaptopyruvate Sulfurtransferase (EC 2.8.1.2), encoded by SEVCU065_RS09125.
- Phosphoadenosine phosphosulfate + Reduced thioredoxin → 2 H+ + adenosine 3,5-bismonophosphate(4-) + Sulfite + Oxidized thioredoxin in the cytosol. RE3009C, encoded by SEVCU065_RS02100 and SEVCU065_RS02100.
- Acetyl-CoA + L-serine → O-Acetyl-L-serine + CoA in the cytosol. Serine acetyltransferase (EC 2.3.1.30), encoded by 904324.3.1074_3.peg or 904324.3.916_1.peg.
- L-serine → Ammonium + Pyruvate in the cytosol. L-Serine Ammonia-Lyase Ec:4.3.1.17, encoded by WP_001832363.1 or (SEVCU065_RS00655 and SEVCU065_RS00650).